One subsystem of EMBL GEMs Streptomyces gilvigriseus MUSC 26, a genome-scale metabolic model of Streptomyces gilvigriseus MUSC 26: 16 reactions and 7 genes.
The model file names no subsystems; reactions are grouped by the subsystem or pathway that their identifiers have in BiGG, VMH, KEGG or MetaCyc, so a group may be only a fragment of its pathway.

1. D-alanine-D-alanine dipeptidase, EC 3.4.13.22
   D-Alanyl-D-alanine + H2O -> 2 D-Alanine  (cytosol)
   Genes: WP_071657364.1

2. Murein D,D-endopeptidase (murein5px4p) (periplasm)
   H2O + Two disacharide linked murein units, pentapeptide crosslinked tetrapeptide (A2pm->D-ala) (middle of chain) -> Two linked disacharide pentapeptide and tetrapeptide murein units (uncrosslinked, middle of chain)  (periplasm)
   Genes: WP_071657194.1

3. Murein D,D-endopeptidase (murein4px4px4p) (periplasm)
   H2O + Three disacharide linked murein units (tetrapeptide crosslinked tetrapeptide (A2pm->D-ala) & tetrapeptide corsslinked tetrapeptide (A2pm->D-ala)) (middle of chain) -> Three disacharide linked murein units (tetrapeptide crosslinked tetrapeptide (A2pm->D-ala), one uncrosslinked tetrapaptide) (middle of chain)  (periplasm)
   Genes: WP_071657194.1

4. Murein lytic transglycosylase (murein4px4p4p) (periplasm)
   Three disacharide linked murein units (tetrapeptide crosslinked tetrapeptide (A2pm->D-ala), one uncrosslinked tetrapaptide) (middle of chain) -> N-Acetyl-D-glucosamine(anhydrous)N-Acetylmuramyl-tetrapeptide + Two disacharide linked murein units, tetrapeptide corsslinked tetrapeptide (A2pm->D-ala) (middle of chain)  (periplasm)
   Genes: WP_071657155.1

5. N-Acetyl-D-glucosamine(anhydrous)N-Acetylmuramyl-tetrapeptide L,D-carboxypeptidase (periplasmic)
   N-Acetyl-D-glucosamine(anhydrous)N-Acetylmuramyl-tetrapeptide + H2O -> D-Alanine + N-Acetyl-D-glucosamine(anhydrous)N-Acetylmuramyl-tripeptide  (periplasm)

6. N-Acetyl-D-glucosamine(anhydrous)N-Acetylmuramyl-tripeptide amidase (periplasm)
   N-Acetyl-D-glucosamine(anhydrous)N-Acetylmuramyl-tripeptide + H2O -> L-alanine-D-glutamate-meso-2,6-diaminoheptanedioate + N-Acetyl-D-glucosamine(anhydrous)N-Acetylmuramic acid  (periplasm)

7. GlcNAc-anhMurNAc transport in via proton symport (periplasm)
   N-Acetyl-D-glucosamine(anhydrous)N-Acetylmuramic acid [periplasm] + H+ [periplasm] -> N-Acetyl-D-glucosamine(anhydrous)N-Acetylmuramic acid [cytosol] + H+ [cytosol]

8. N-Acetyl-D-glucosamine(anhydrous)N-Acetylmuramyl beta -1,4-N-acetylglucosaminidase
   N-Acetyl-D-glucosamine(anhydrous)N-Acetylmuramic acid + H2O -> N-Acetyl-D-glucosamine + 1,6-anhydrous-N-Acetylmuramate  (cytosol)

9. N-acetylglucosamine kinase, EC 2.7.1.59
   N-Acetyl-D-glucosamine + ATP -> N-Acetyl-D-glucosamine 6-phosphate + ADP + H+  (cytosol)

10. 1,6-anhydrous-N-Acetylmuramate kinase
   1,6-anhydrous-N-Acetylmuramate + ATP + H2O -> N-acetylmuramate 6-phosphate + ADP + H+  (cytosol)

11. Murein D,D-endopeptidase (murein4px4p) (periplasm)
   H2O + Two disacharide linked murein units, tetrapeptide corsslinked tetrapeptide (A2pm->D-ala) (middle of chain) -> Two linked disacharide tetrapeptide murein units (uncrosslinked, middle of chain)  (periplasm)
   Genes: WP_071657194.1

12. Murein lytic transglycosylase (murein4p4p) (periplasm)
   Two linked disacharide tetrapeptide murein units (uncrosslinked, middle of chain) -> 2 N-Acetyl-D-glucosamine(anhydrous)N-Acetylmuramyl-tetrapeptide  (periplasm)
   Genes: WP_071657155.1

13. Murein L,D-endopeptidase (murein3px3p) (periplasm)
   H2O + Two disacharide linked murein units, tripeptide crosslinked tripeptide (A2pm->A2pm) (middle of chain) -> Two linked disacharide tripeptide murein units (uncrosslinked, middle of chain)  (periplasm)
   Genes: WP_071656024.1 or WP_071657846.1 or WP_079170252.1 or WP_079170403.1

14. Murein lytic transglycosylase (murein3p3p) (periplasm)
   Two linked disacharide tripeptide murein units (uncrosslinked, middle of chain) -> 2 N-Acetyl-D-glucosamine(anhydrous)N-Acetylmuramyl-tripeptide  (periplasm)
   Genes: WP_071657155.1

15. Murein L,D-endopeptidase (murein5px3p) (periplasm)
   H2O + Two disacharide linked murein units, pentapeptide corsslinked tripeptide (A2pm->A2pm) (middle of chain) -> Two linked disacharide pentapeptide and tripeptide murein units (uncrosslinked, middle of chain)  (periplasm)
   Genes: WP_071656024.1 or WP_071657846.1 or WP_079170252.1 or WP_079170403.1

16. Murein lytic transglycosylase (murein4p3p) (periplasm)
   Two linked disacharide tetrapeptide and tripeptide murein units (uncrosslinked, middle of chain) -> N-Acetyl-D-glucosamine(anhydrous)N-Acetylmuramyl-tripeptide + N-Acetyl-D-glucosamine(anhydrous)N-Acetylmuramyl-tetrapeptide  (periplasm)
   Genes: WP_071657155.1

Subsystem: Murein Recycling